One subsystem of filtered-Reactions.tbl (DriesClose/Validation-PaRMMoSaHN), a genome-scale metabolic model of an organism or community that the file does not name: 3 reactions and 1 gene.

reaction | equation | compartment | EC | gene rule | PMID
L-Leucine:2-oxoglutarate aminotransferase | 2-Oxoglutarate + L-Leucine ⇌ L-Glutamate + 4MOP | cytosol | 2.6.1.42 | EGBHEG_18735 | -
L-Valine:2-oxoglutarate aminotransferase | 2-Oxoglutarate + L-Valine ⇌ L-Glutamate + 3-Methyl-2-oxobutanoate | cytosol | 2.6.1.42 | EGBHEG_18735 | -
L-Isoleucine:2-oxoglutarate aminotransferase | 2-Oxoglutarate + L-Isoleucine ⇌ L-Glutamate + 3MOP | cytosol | 2.6.1.42 | EGBHEG_18735 | -

Subsystem: L-alanine biosynthesis I